One subsystem of AUG25_reduced_model_CF_ZeLa_P4_Bio148 (LewisLabUCSD/iCHO3K), a genome-scale metabolic model of an organism or community that the file does not name: 8 reactions and 15 genes.

reaction | equation | compartment | EC | gene rule | PMID
3Alpha, 7Alpha, 12Alpha-Trihydroxy-5Beta-Cholest-24-Enoyl Coenzyme A Hydratase | h2o + 3alpha,7alpha,12alpha-trihydroxy-5beta-cholest-24-enoyl coenzyme a → (24r,25r)-3alpha,7alpha,12alpha,24-tetrahydroxy-5beta-cholestan-26-oyl coenzyme a | mitochondrion | - | Hsd17b4 | -
3-Hydroxyacyl Coenzyme A Dehydrogenase | NAD+ + (24r,25r)-3alpha,7alpha,12alpha,24-tetrahydroxy-5beta-cholestan-26-oyl coenzyme a ⇌ H+ + NADH + 3a,7a,12a-trihydroxy-5b-24-oxocholestanoyl coenzyme a | mitochondrion | - | Hsd17b10 or Hadha or Hadh | -
Cholesterol:Oxygen Oxidoreductase (Side-Chain-Cleaving) | 2 H+ + o2 + chsterol c + 2 reduced → h2o + 20-hydroxycholesterol + 2 oxidized | mitochondrion | - | LOC100752606 | -
testicular 17-beta-hydroxysteroid dehydrogenase | H+ + NADPH + estrone cytosol ⇌ NADP+ + estradiol c | cytosol | 1.1.1.51, 1.1.1.62 | Hsd17b1 or Hsd17b8 | -
GapFill-R03089 | H+ + o2 + NADPH + estradiol c ⇌ h2o + NADP+ + estriol c | cytosol | - | LOC100751269 | -
17Beta-Estradiol 17-Dehydrogenase | H+ + NADPH + estrone cytosol → NADP+ + estradiol c | endoplasmic reticulum | 1.1.1.51, 1.1.1.62 | LOC100762147 or Hsd17b2 or Hsd17b1 or Hsd17b7 or Hsd17b12 or Hsd17b11 or Hsd17b8 | -
17-beta-hydroxysteroid dehydrogenase | H+ + NADH + estrone cytosol → NAD+ + estradiol c | endoplasmic reticulum | 1.1.1.51, 1.1.1.62 | Hsd17b2 or Hsd17b12 or Hsd17b3 | -
UDP-glucuronosyltransferase 1-10 precursor, microsomal | 2 udp-d-glucuronate + bilirubin cytosol → 2 udp c9h11n2o12p2 + bilirubin beta-diglucuronide | endoplasmic reticulum | 2.4.1.95 | LOC100755423 | -

Subsystem: STEROID METABOLISM